One subsystem of CC (cumbof/muODE), a genome-scale metabolic model of an organism or community that the file does not name: 20 reactions and 2 genes.

1. Succinyl-CoA:acetyl-CoA C-acyltransferase, EC 2.3.1.16, 2.3.1.9
   CoA + 3-Oxoadipyl-CoA -> Acetyl-CoA + Succinyl-CoA  (cytosol)
   Genes: CP102277_1_854 or CP102277_1_857

2. Acetyl-CoA:acetyl-CoA C-acetyltransferase, EC 2.3.1.16, 2.3.1.9
   2 Acetyl-CoA <-> CoA + Acetoacetyl-CoA  (cytosol)
   Genes: CP102277_1_854 or CP102277_1_857

3. acetyl-CoA:propanoyl-CoA 2-C-acetyltransferase, EC 2.3.1.16, 2.3.1.9
   Acetyl-CoA + Propionyl-CoA <-> CoA + 2-Methylacetoacetyl-CoA  (cytosol)
   Genes: CP102277_1_854 or CP102277_1_857

4. butanoyl-CoA:acetyl-CoA C-butanoyltransferase, EC 2.3.1.16, 2.3.1.9
   Acetyl-CoA + Butyryl-CoA <-> CoA + 3-Oxohexanoyl-CoA  (cytosol)
   Genes: CP102277_1_854 or CP102277_1_857

5. Octanoyl-CoA:acetyl-CoA C-acyltransferase, EC 2.3.1.16, 2.3.1.9
   Acetyl-CoA + Octanoyl-CoA <-> CoA + 3-Oxodecanoyl-CoA  (cytosol)
   Genes: CP102277_1_854 or CP102277_1_857

6. myristoyl-CoA:acetylCoA C-myristoyltransferase, EC 2.3.1.16, 2.3.1.9
   Acetyl-CoA + Myristoyl-CoA <-> CoA + 3-Oxopalmitoyl-CoA  (cytosol)
   Genes: CP102277_1_854 or CP102277_1_857

7. Decanoyl-CoA:acetyl-CoA C-acyltransferase, EC 2.3.1.16, 2.3.1.9
   Acetyl-CoA + Decanoyl-CoA <-> CoA + 3-Oxododecanoyl-CoA  (cytosol)
   Genes: CP102277_1_854 or CP102277_1_857

8. Hexanoyl-CoA:acetyl-CoA C-acyltransferase, EC 2.3.1.16, 2.3.1.9
   Acetyl-CoA + Hexanoyl-CoA <-> CoA + 3-Oxooctanoyl-CoA  (cytosol)
   Genes: CP102277_1_854 or CP102277_1_857

9. rxn03796, EC 2.3.1.16, 2.3.1.9
   CoA + Benzoyl acetyl-CoA <-> H+ + Acetyl-CoA + Benzoyl-CoA  (cytosol)
   Genes: CP102277_1_854 or CP102277_1_857

10. Acyl-CoA:acetyl-CoA C-acyltransferase, EC 2.3.1.16, 2.3.1.9
   Acetyl-CoA + Acyl-CoA <-> CoA + 3-Oxoacyl-CoA  (cytosol)
   Genes: CP102277_1_854 or CP102277_1_857

11. Lauroyl-CoA:acetyl-CoA C-acyltransferase, EC 2.3.1.16, 2.3.1.9
   Acetyl-CoA + Lauroyl-CoA <-> CoA + 3-Oxotetradecanoyl-CoA  (cytosol)
   Genes: CP102277_1_854 or CP102277_1_857

12. rxn07681, EC 2.3.1.16, 2.3.1.9
   Acetyl-CoA + OPC6-CoA <-> CoA + 3-Oxo-OPC8-CoA  (cytosol)
   Genes: CP102277_1_854 or CP102277_1_857

13. rxn07685, EC 2.3.1.16, 2.3.1.9
   Acetyl-CoA + OPC4-CoA <-> CoA + 3-Oxo-OPC6-CoA  (cytosol)
   Genes: CP102277_1_854 or CP102277_1_857

14. rxn07689, EC 2.3.1.16, 2.3.1.9
   Acetyl-CoA + (+)-7-Isojasmonic acid CoA <-> CoA + 3-Oxo-OPC4-CoA  (cytosol)
   Genes: CP102277_1_854 or CP102277_1_857

15. rxn07727, EC 2.3.1.16, 2.3.1.9
   Acetyl-CoA + (4Z,7Z,10Z,13Z,16Z,19Z)-Docosahexaenoyl-CoA <-> CoA + (6Z,9Z,12Z,15Z,18Z,21Z)-3-Oxotetracosahexa-6,9,12,15,18,21-enoyl-CoA  (cytosol)
   Genes: CP102277_1_854 or CP102277_1_857

16. rxn07743, EC 2.3.1.16, 2.3.1.9
   Acetyl-CoA + (4Z,7Z,10Z,13Z,16Z)-Docosapentaenoyl-CoA <-> CoA + (6Z,9Z,12Z,15Z,18Z)-3-Oxotetracosapenta-6,9,12,15,18-enoyl-CoA  (cytosol)
   Genes: CP102277_1_854 or CP102277_1_857

17. 7-methyl-3-oxo-6-octenoyl-CoA:acetyl-CoA C-acyltransferase, EC 2.3.1.16, 2.3.1.9
   CoA + 7-Methyl-3-oxo-6-octenoyl-CoA <-> Acetyl-CoA + 5-Methylhex-4-enoyl-CoA  (cytosol)
   Genes: CP102277_1_854 or CP102277_1_857

18. 3-methylcrotonyl-CoA:acetyl-CoA C-acyltransferase, EC 2.3.1.16, 2.3.1.9
   CoA + 5-Methyl-3-oxo-4-hexenoyl-CoA <-> H+ + Acetyl-CoA + Dimethylacryloyl-CoA  (cytosol)
   Genes: CP102277_1_854 or CP102277_1_857

19. acetyl-CoA C-acyltransferase, putative / 3-ketoacyl-CoA thiolase, putative, EC 2.3.1.16, 2.3.1.9
   CoA + 3alpha,7alpha-Dihydroxy-5beta-24-oxocholestanoyl-CoA -> Propionyl-CoA + Chenodeoxyglycocholoyl-CoA  (cytosol)
   Genes: CP102277_1_854 or CP102277_1_857

20. 3-ketoacyl-CoA thiolase, EC 2.3.1.16, 2.3.1.9
   CoA + 3-Oxostearoyl-CoA -> H+ + Acetyl-CoA + Palmitoyl-CoA  (cytosol)
   Genes: CP102277_1_854 or CP102277_1_857

Genes: CP102277_1_854, CP102277_1_857

Subsystem: acetoacetate degradation (to acetyl CoA)